One subsystem of Lactobacillus paracasei strain CAUH35 (Tjmoutinho/Lactobacillus), a genome-scale metabolic model of Lacticaseibacillus paracasei: 10 reactions and 8 genes.
The model file names no subsystems; reactions are grouped by the subsystem or pathway that their identifiers have in BiGG, VMH, KEGG or MetaCyc, so a group may be only a fragment of its pathway.

- H2O + Glycerophosphocholine => H+ + Glycerol-3-phosphate + Choline in the cytosol. sn-Glycero-3-phosphocholine glycerophosphohydrolase (EC 3.1.4.2, 3.1.4.46), encoded by 1597_._19_._peg_._1715 or 1597_._19_._peg_._761.
- NADP + Glycerol-3-phosphate <=> NADPH + H+ + Glycerone-phosphate in the cytosol. sn-Glycerol-3-phosphate:NADP+ 2-oxidoreductase (EC 1.1.1.94), encoded by 1597_._19_._peg_._869 or 1597_._19_._peg_._869.
- NAD + Glycerol-3-phosphate <=> NADH + H+ + Glycerone-phosphate in the cytosol. sn-Glycerol-3-phosphate:NAD+ 2-oxidoreductase (EC 1.1.1.8, 1.1.1.94), encoded by 1597_._19_._peg_._869 or 1597_._19_._peg_._869.
- Glycerone-phosphate + Acyl-CoA <=> CoA + Acylglycerone phosphate in the cytosol. Acyl-CoA:glycerone-phosphate O-acyltransferase (EC 2.3.1.42), encoded by 1597_._19_._peg_._475.
- FAD + H+ + Glycerol-3-phosphate <=> Glycerone-phosphate + FADH2 in the cytosol. sn-Glycerol-3-phosphate:(acceptor) 2-oxidoreductase (EC 1.1.5.3, 1.1.99.5), encoded by 1597_._19_._peg_._607.
- H2O + Glycerophosphoethanolamine <=> H+ + Glycerol-3-phosphate + Aminoethanol in the cytosol. sn-Glycero-3-phosphoethanolamine glycerophosphohydrolase (EC 3.1.4.2, 3.1.4.46), encoded by 1597_._19_._peg_._1715 or 1597_._19_._peg_._761.
- CTP + Glycerol-3-phosphate => PPi + CDPglycerol in the cytosol. CTP:sn-glycerol-3-phosphate cytidylyltransferase (EC 2.7.7.39), no gene assigned.
- Aminoethanol <=> NH3 + Acetaldehyde in the cytosol. ethanolamine ammonia-lyase (acetaldehyde-forming) (EC 4.3.1.7), encoded by 1597_._19_._peg_._1091.
- ATP + Choline <=> ADP + H+ + Phosphocholine in the cytosol. ATP:choline phosphotransferase (EC 2.7.1.32), encoded by 1597_._19_._peg_._1464.
- CTP + Phosphoethanolamine <=> PPi + CDPethanolamine in the cytosol. CTP:ethanolamine-phosphate cytidylyltransferase (EC 2.7.7.14), encoded by 1597_._19_._peg_._1665.

Genes: 1597_._19_._peg_._1091, 1597_._19_._peg_._869, 1597_._19_._peg_._1715, 1597_._19_._peg_._761, 1597_._19_._peg_._1665, 1597_._19_._peg_._1464, 1597_._19_._peg_._475, 1597_._19_._peg_._607

Subsystem: Glycerophospholipid metabolism